A KEGG organism pathway
Organism: Vibrio parahaemolyticus BB22OP (Prokaryotes > Bacteria > other Gammaproteobacteria > Vibrio) (part 1 of 2)
Genes are placed on KEGG's reference pathway by orthology. The organism may not use every step.

## Reaction sequence 1
(1) Cob(II)yrinate a,c diamide => Adenosyl cobyrinate a,c diamide. 2 ATP + 2 Cob(II)yrinate a,c diamide + [Reduced NADPH---hemoprotein reductase] <=> 2 Triphosphate + 2 Adenosyl cobyrinate a,c diamide + [Oxidized NADPH---hemoprotein reductase] (R12184, EC 2.5.1.17). Catalysed by cob(I)alamin adenosyltransferase: VPBB_1899.
(2) Adenosyl cobyrinate a,c diamide => Adenosyl cobyrinate hexaamide. Adenosyl cobyrinate a,c diamide + 4 L-Glutamine + 4 ATP + 4 H2O <=> Adenosyl cobyrinate hexaamide + 4 L-Glutamate + 4 Orthophosphate + 4 ADP (R05225, EC 6.3.5.10). Catalysed by adenosylcobyric acid synthase: VPBB_A0853.
(3) Adenosyl cobyrinate hexaamide => Adenosyl cobinamide. ATP + Adenosyl cobyrinate hexaamide + (R)-1-Aminopropan-2-ol <=> ADP + Orthophosphate + Adenosyl cobinamide (R07302, EC 6.3.1.10). Catalysed by adenosylcobinamide-phosphate synthase: VPBB_0457.
(4) Adenosyl cobinamide => Adenosyl cobinamide phosphate. Adenosyl cobinamide + ATP <=> Adenosyl cobinamide phosphate + ADP (R05221, EC 2.7.1.156). Catalysed by adenosylcobinamide kinase / adenosylcobinamide-phosphate guanylyltransferase: VPBB_1231. Alternatively: Adenosyl cobinamide + GTP <=> Adenosyl cobinamide phosphate + GDP (R06558, EC 2.7.1.156). Catalysed by adenosylcobinamide kinase / adenosylcobinamide-phosphate guanylyltransferase: VPBB_1231.
* Alternative to steps 3-4: Adenosyl cobyrinate hexaamide => Adenosyl cobinamide phosphate. Adenosyl cobyrinate hexaamide + D-1-Aminopropan-2-ol O-phosphate + ATP <=> Adenosyl cobinamide phosphate + ADP + Orthophosphate (R06529, EC 6.3.1.10). Catalysed by adenosylcobinamide-phosphate synthase: VPBB_0457.
(5) Adenosyl cobinamide phosphate => Adenosine-GDP-cobinamide. Adenosyl cobinamide phosphate + GTP <=> Adenosine-GDP-cobinamide + Diphosphate (R05222, EC 2.7.7.62). Catalysed by adenosylcobinamide kinase / adenosylcobinamide-phosphate guanylyltransferase: VPBB_1231.
(6) New starting compound: Dimethylbenzimidazole => N1-(5-Phospho-alpha-D-ribosyl)-5,6-dimethylbenzimidazole. Nicotinate D-ribonucleotide + Dimethylbenzimidazole <=> Nicotinate + N1-(5-Phospho-alpha-D-ribosyl)-5,6-dimethylbenzimidazole + H+ (R04148, EC 2.4.2.21). Catalysed by nicotinate-nucleotide--dimethylbenzimidazole phosphoribosyltransferase: VPBB_1229.
(7) N1-(5-Phospho-alpha-D-ribosyl)-5,6-dimethylbenzimidazole => alpha-Ribazole. N1-(5-Phospho-alpha-D-ribosyl)-5,6-dimethylbenzimidazole + H2O <=> alpha-Ribazole + Orthophosphate (R04594, EC 3.1.3.73). Catalysed by alpha-ribazole phosphatase: VPBB_1232.
(8) Adenosine-GDP-cobinamide + alpha-Ribazole => Cobamide coenzyme. Cobamide coenzyme + GMP <=> Adenosine-GDP-cobinamide + alpha-Ribazole (R05223, EC 2.7.8.26). Catalysed by adenosylcobinamide-GDP ribazoletransferase: VPBB_1230.

## Reaction sequence 2
(1) GTP => 2,5-Diamino-6-(5-phospho-D-ribosylamino)pyrimidin-4(3H)-one. GTP + 4 H2O <=> Formate + 2,5-Diamino-6-(5-phospho-D-ribosylamino)pyrimidin-4(3H)-one + 2 Orthophosphate (R00425, EC 3.5.4.25). Catalysed by GTP cyclohydrolase II: VPBB_1762, VPBB_A0005; 3,4-dihydroxy 2-butanone 4-phosphate synthase / GTP cyclohydrolase II: VPBB_0651.
(2) 2,5-Diamino-6-(5-phospho-D-ribosylamino)pyrimidin-4(3H)-one => 5-Amino-6-(5'-phosphoribosylamino)uracil. 2,5-Diamino-6-(5-phospho-D-ribosylamino)pyrimidin-4(3H)-one + H2O <=> 5-Amino-6-(5'-phosphoribosylamino)uracil + Ammonia (R03459, EC 3.5.4.26). Catalysed by diaminohydroxyphosphoribosylaminopyrimidine deaminase / 5-amino-6-(5-phosphoribosylamino)uracil reductase: VPBB_0649.
(3) 5-Amino-6-(5'-phosphoribosylamino)uracil => 5-Amino-6-(5'-phospho-D-ribitylamino)uracil. 5-Amino-6-(5'-phospho-D-ribitylamino)uracil + NADP+ <=> 5-Amino-6-(5'-phosphoribosylamino)uracil + NADPH + H+ (R03458, EC 1.1.1.193). Catalysed by diaminohydroxyphosphoribosylaminopyrimidine deaminase / 5-amino-6-(5-phosphoribosylamino)uracil reductase: VPBB_0649.
(4) 5-Amino-6-(5'-phospho-D-ribitylamino)uracil => 5-Amino-6-(1-D-ribitylamino)uracil. 5-Amino-6-(5'-phospho-D-ribitylamino)uracil + H2O <=> 5-Amino-6-(1-D-ribitylamino)uracil + Orthophosphate (R07280, EC 3.1.3.104). Catalysed by FMN hydrolase / 5-amino-6-(5-phospho-D-ribitylamino)uracil phosphatase: VPBB_2817.
(5) New starting compound: D-Ribulose 5-phosphate => L-3,4-Dihydroxybutan-2-one 4-phosphate. D-Ribulose 5-phosphate <=> L-3,4-Dihydroxybutan-2-one 4-phosphate + Formate (R07281, EC 4.1.99.12). Catalysed by 3,4-dihydroxy 2-butanone 4-phosphate synthase: VPBB_A1148; 3,4-dihydroxy 2-butanone 4-phosphate synthase / GTP cyclohydrolase II: VPBB_0651.
(6) 5-Amino-6-(1-D-ribitylamino)uracil + L-3,4-Dihydroxybutan-2-one 4-phosphate => 6,7-Dimethyl-8-(D-ribityl)lumazine. 5-Amino-6-(1-D-ribitylamino)uracil + L-3,4-Dihydroxybutan-2-one 4-phosphate <=> 6,7-Dimethyl-8-(D-ribityl)lumazine + 2 H2O + Orthophosphate (R04457, EC 2.5.1.78). Catalysed by 6,7-dimethyl-8-ribityllumazine synthase: VPBB_0652.
(7) 6,7-Dimethyl-8-(D-ribityl)lumazine => Riboflavin. 2 6,7-Dimethyl-8-(D-ribityl)lumazine <=> Riboflavin + 5-Amino-6-(1-D-ribitylamino)uracil (R00066, EC 2.5.1.9). Catalysed by riboflavin synthase: VPBB_0650, VPBB_1388.
(8) Riboflavin => FMN. ATP + Riboflavin <=> ADP + FMN (R00549, EC 2.7.1.26). Catalysed by riboflavin kinase / FMN adenylyltransferase: VPBB_0507.
(9) FMN => FAD. ATP + FMN <=> Diphosphate + FAD (R00161, EC 2.7.7.2). Catalysed by riboflavin kinase / FMN adenylyltransferase: VPBB_0507.

## Reaction sequence 3
(1) Chorismate <=> Isochorismate (R01717, EC 5.4.4.2). Catalysed by menaquinone-specific isochorismate synthase: VPBB_0886.
(2) Isochorismate => 2-Succinyl-5-enolpyruvyl-6-hydroxy-3-cyclohexene-1-carboxylate. Isochorismate + 2-Oxoglutarate <=> 2-Succinyl-5-enolpyruvyl-6-hydroxy-3-cyclohexene-1-carboxylate + CO2 (R08165, EC 2.2.1.9). Catalysed by 2-succinyl-5-enolpyruvyl-6-hydroxy-3-cyclohexene-1-carboxylate synthase: VPBB_0887.
(3) 2-Succinyl-5-enolpyruvyl-6-hydroxy-3-cyclohexene-1-carboxylate => (1R,6R)-6-Hydroxy-2-succinylcyclohexa-2,4-diene-1-carboxylate. 2-Succinyl-5-enolpyruvyl-6-hydroxy-3-cyclohexene-1-carboxylate <=> (1R,6R)-6-Hydroxy-2-succinylcyclohexa-2,4-diene-1-carboxylate + Pyruvate (R08166, EC 4.2.99.20). Catalysed by 2-succinyl-6-hydroxy-2,4-cyclohexadiene-1-carboxylate synthase: VPBB_0888.
(4) (1R,6R)-6-Hydroxy-2-succinylcyclohexa-2,4-diene-1-carboxylate => 2-Succinylbenzoate. 2-Succinylbenzoate + H2O <=> (1R,6R)-6-Hydroxy-2-succinylcyclohexa-2,4-diene-1-carboxylate (R04031, EC 4.2.1.113). Catalysed by o-succinylbenzoate synthase: VPBB_0890.
(5) 2-Succinylbenzoate => 2-Succinylbenzoyl-CoA. ATP + 2-Succinylbenzoate + CoA <=> AMP + Diphosphate + 2-Succinylbenzoyl-CoA (R04030, EC 6.2.1.26). Catalysed by o-succinylbenzoate---CoA ligase: VPBB_0891.
(6) 2-Succinylbenzoyl-CoA => 1,4-Dihydroxy-2-naphthoyl-CoA. 2-Succinylbenzoyl-CoA <=> 1,4-Dihydroxy-2-naphthoyl-CoA + H2O (R07263, EC 4.1.3.36). Catalysed by naphthoate synthase: VPBB_0889.
(7) 1,4-Dihydroxy-2-naphthoyl-CoA => 1,4-Dihydroxy-2-naphthoate. 1,4-Dihydroxy-2-naphthoyl-CoA + H2O <=> 1,4-Dihydroxy-2-naphthoate + CoA (R07262, EC 3.1.2.28). Catalysed by 1,4-dihydroxy-2-naphthoyl-CoA hydrolase: VPBB_A0806.
(8) 1,4-Dihydroxy-2-naphthoate + all-trans-Polyprenyl diphosphate => Demethylmenaquinol. all-trans-Polyprenyl diphosphate + 1,4-Dihydroxy-2-naphthoate <=> Demethylmenaquinol + Diphosphate + CO2 (R10757, EC 2.5.1.74). Catalysed by 1,4-dihydroxy-2-naphthoate polyprenyltransferase: VPBB_0262.
(9) Demethylmenaquinol => Menaquinol. Demethylmenaquinol + S-Adenosyl-L-methionine <=> Menaquinol + S-Adenosyl-L-homocysteine (R09736, EC 2.1.1.163). Catalysed by demethylmenaquinone methyltransferase / 2-methoxy-6-polyprenyl-1,4-benzoquinol methylase: VPBB_0090.

## Reaction sequence 4 (genes listed for only part of it)
(1) GTP => Formamidopyrimidine nucleoside triphosphate. GTP + H2O <=> Formamidopyrimidine nucleoside triphosphate (R00428, EC 3.5.4.16). Catalysed by GTP cyclohydrolase IA: VPBB_A1069.
(2) Formamidopyrimidine nucleoside triphosphate => 2,5-Diaminopyrimidine nucleoside triphosphate. Formamidopyrimidine nucleoside triphosphate + H2O <=> 2,5-Diaminopyrimidine nucleoside triphosphate + Formate (R05046, EC 3.5.4.16). Catalysed by GTP cyclohydrolase IA: VPBB_A1069.
(3) 2,5-Diaminopyrimidine nucleoside triphosphate <=> 2,5-Diamino-6-(5'-triphosphoryl-3',4'-trihydroxy-2'-oxopentyl)-amino-4-oxopyrimidine (R05048, EC 3.5.4.16). Catalysed by GTP cyclohydrolase IA: VPBB_A1069.
(4) 2,5-Diamino-6-(5'-triphosphoryl-3',4'-trihydroxy-2'-oxopentyl)-amino-4-oxopyrimidine => 7,8-Dihydroneopterin 3'-triphosphate. 7,8-Dihydroneopterin 3'-triphosphate + H2O <=> 2,5-Diamino-6-(5'-triphosphoryl-3',4'-trihydroxy-2'-oxopentyl)-amino-4-oxopyrimidine (R04639, EC 3.5.4.16). Catalysed by GTP cyclohydrolase IA: VPBB_A1069.
(5) 7,8-Dihydroneopterin 3'-triphosphate => Dihydroneopterin phosphate. 7,8-Dihydroneopterin 3'-triphosphate + H2O <=> Dihydroneopterin phosphate + Diphosphate (R04638, EC 3.6.1.67). Catalysed by dihydroneopterin triphosphate diphosphatase: VPBB_A0698.
(6) Dihydroneopterin phosphate => 7,8-Dihydroneopterin. Reaction R04621. No gene is listed for this step.
* Alternative to steps 5-6: 7,8-Dihydroneopterin 3'-triphosphate => 7,8-Dihydroneopterin. 7,8-Dihydroneopterin 3'-triphosphate + 3 H2O <=> 7,8-Dihydroneopterin + 3 Orthophosphate (R04620, EC 3.1.3.1). Catalysed by alkaline phosphatase: VPBB_1983, VPBB_A0977; alkaline phosphatase D: VPBB_1186.
(7) 7,8-Dihydroneopterin => 6-(Hydroxymethyl)-7,8-dihydropterin. 7,8-Dihydroneopterin <=> Glycolaldehyde + 6-(Hydroxymethyl)-7,8-dihydropterin (R03504, EC 4.1.2.25). Catalysed by 7,8-dihydroneopterin aldolase/epimerase/oxygenase: VPBB_0394.
(8) 6-(Hydroxymethyl)-7,8-dihydropterin => 6-Hydroxymethyl-7,8-dihydropterin diphosphate. ATP + 6-(Hydroxymethyl)-7,8-dihydropterin <=> AMP + 6-Hydroxymethyl-7,8-dihydropterin diphosphate (R03503, EC 2.7.6.3). Catalysed by 2-amino-4-hydroxy-6-hydroxymethyldihydropteridine diphosphokinase: VPBB_0395, VPBB_2329.
(9) From the product of step 7: 6-(Hydroxymethyl)-7,8-dihydropterin => Dihydropteroate. 6-(Hydroxymethyl)-7,8-dihydropterin + 4-Aminobenzoate <=> Dihydropteroate + H2O (R03066, EC 2.5.1.15). Catalysed by dihydropteroate synthase: VPBB_2287.
(10) From the product of step 8: 6-Hydroxymethyl-7,8-dihydropterin diphosphate => Dihydropteroate. 6-Hydroxymethyl-7,8-dihydropterin diphosphate + 4-Aminobenzoate <=> Diphosphate + Dihydropteroate (R03067, EC 2.5.1.15). Catalysed by dihydropteroate synthase: VPBB_2287.
(11) Dihydropteroate => Dihydrofolate. ATP + Dihydropteroate + L-Glutamate <=> ADP + Orthophosphate + Dihydrofolate (R02237, EC 6.3.2.12, 6.3.2.17). Catalysed by dihydrofolate synthase / folylpolyglutamate synthase: VPBB_2007.
(12) Dihydrofolate <=> Tetrahydrofolate. Tetrahydrofolate + NAD+ <=> Dihydrofolate + NADH + H+ (R00936, EC 1.5.1.3). Catalysed by dihydrofolate reductase: VPBB_0342. Alternatively: Tetrahydrofolate + NADP+ <=> Dihydrofolate + NADPH + H+ (R00939, EC 1.5.1.3). Catalysed by dihydrofolate reductase: VPBB_0342.

## Reaction sequence 5 (genes listed for only part of it)
(1) Sulfur-carrier protein => Adenylyl-[sulfur-carrier protein]. Sulfur-carrier protein + ATP <=> Adenylyl-[sulfur-carrier protein] + Diphosphate (R07459, EC 2.7.7.73). Catalysed by sulfur carrier protein ThiS adenylyltransferase: VPBB_2856.
(2) Adenylyl-[sulfur-carrier protein] => Thiocarboxy-[sulfur-carrier protein]. [Enzyme]-S-sulfanylcysteine + Adenylyl-[sulfur-carrier protein] + Reduced acceptor <=> AMP + Thiocarboxy-[sulfur-carrier protein] + [Enzyme]-cysteine + Acceptor (R07461, EC 2.8.1.4). Catalysed by tRNA uracil 4-sulfurtransferase: VPBB_0662.
(3) New starting compound: L-Tyrosine => Iminoglycine. L-Tyrosine + S-Adenosyl-L-methionine + Reduced acceptor <=> Iminoglycine + 4-Cresol + 5'-Deoxyadenosine + L-Methionine + Acceptor (R10246, EC 4.1.99.19). Catalysed by 2-iminoacetate synthase: VPBB_2853.
(4) 1-Deoxy-D-xylulose 5-phosphate + Iminoglycine + Thiocarboxy-[sulfur-carrier protein] => 2-[(2R,5Z)-2-Carboxy-4-methylthiazol-5(2H)-ylidene]ethyl phosphate. 1-Deoxy-D-xylulose 5-phosphate + Iminoglycine + Thiocarboxy-[sulfur-carrier protein] <=> 2-[(2R,5Z)-2-Carboxy-4-methylthiazol-5(2H)-ylidene]ethyl phosphate + Sulfur-carrier protein + 2 H2O (R10247, EC 2.8.1.10). Catalysed by thiazole synthase: VPBB_2854.
(5) 2-[(2R,5Z)-2-Carboxy-4-methylthiazol-5(2H)-ylidene]ethyl phosphate => 2-(2-Carboxy-4-methylthiazol-5-yl)ethyl phosphate. Reaction R09977. No gene is listed for this step.
(6) New starting compound: Aminoimidazole ribotide => 4-Amino-2-methyl-5-(phosphooxymethyl)pyrimidine. Aminoimidazole ribotide + S-Adenosyl-L-methionine <=> 4-Amino-2-methyl-5-(phosphooxymethyl)pyrimidine + 5'-Deoxyadenosine + L-Methionine + Formate + CO (R03472, EC 4.1.99.17). Catalysed by phosphomethylpyrimidine synthase: VPBB_2858.
(7) 4-Amino-2-methyl-5-(phosphooxymethyl)pyrimidine => 4-Amino-5-hydroxymethyl-2-methylpyrimidine diphosphate. ATP + 4-Amino-2-methyl-5-(phosphooxymethyl)pyrimidine <=> ADP + 4-Amino-5-hydroxymethyl-2-methylpyrimidine diphosphate (R04509, EC 2.7.4.7). Catalysed by hydroxymethylpyrimidine/phosphomethylpyrimidine kinase: VPBB_A0127.
(8) 4-Amino-5-hydroxymethyl-2-methylpyrimidine diphosphate + 2-(2-Carboxy-4-methylthiazol-5-yl)ethyl phosphate => Thiamin monophosphate. 4-Amino-5-hydroxymethyl-2-methylpyrimidine diphosphate + 2-(2-Carboxy-4-methylthiazol-5-yl)ethyl phosphate <=> Thiamin monophosphate + Diphosphate + CO2 (R10712, EC 2.5.1.3). Catalysed by thiamine-phosphate pyrophosphorylase: VPBB_2857, VPBB_A0121.
(9) Thiamin monophosphate => Thiamin diphosphate. ATP + Thiamin monophosphate <=> ADP + Thiamin diphosphate (R00617, EC 2.7.4.16). Catalysed by thiamine-monophosphate kinase: VPBB_0654.

## Reaction sequence 6
(1) L-Glutamine => Carbamoyl phosphate. 2 ATP + L-Glutamine + HCO3- + H2O <=> 2 ADP + Orthophosphate + L-Glutamate + Carbamoyl phosphate (R00575, EC 6.3.5.5). Catalysed by carbamoyl-phosphate synthase large subunit: VPBB_0451; carbamoyl-phosphate synthase small subunit: VPBB_0450.
(2) Carbamoyl phosphate => N-Carbamoyl-L-aspartate. Carbamoyl phosphate + L-Aspartate <=> Orthophosphate + N-Carbamoyl-L-aspartate (R01397, EC 2.1.3.2). Catalysed by aspartate carbamoyltransferase catalytic subunit: VPBB_2474; aspartate carbamoyltransferase regulatory subunit: VPBB_2475.
(3) N-Carbamoyl-L-aspartate => (S)-Dihydroorotate. (S)-Dihydroorotate + H2O <=> N-Carbamoyl-L-aspartate (R01993, EC 3.5.2.3). Catalysed by dihydroorotase: VPBB_A0378.
(4) (S)-Dihydroorotate => Orotate. (S)-Dihydroorotate + Quinone <=> Orotate + Hydroquinone (R01868, EC 1.3.5.2). Catalysed by dihydroorotate dehydrogenase: VPBB_1462.
(5) Orotate + 5-Phospho-alpha-D-ribose 1-diphosphate => Orotidine 5'-phosphate. Orotidine 5'-phosphate + Diphosphate <=> Orotate + 5-Phospho-alpha-D-ribose 1-diphosphate (R01870, EC 2.4.2.10). Catalysed by orotate phosphoribosyltransferase: VPBB_0186.
(6) Orotidine 5'-phosphate => UMP. Orotidine 5'-phosphate <=> UMP + CO2 (R00965, EC 4.1.1.23). Catalysed by orotidine-5'-phosphate decarboxylase: VPBB_1862.

## Reaction sequence 7
(1) UMP <=> UDP. ATP + UMP <=> ADP + UDP (R00158, EC 2.7.4.22). Catalysed by uridylate kinase: VPBB_2132.
(2) UDP <=> UTP. ATP + UDP <=> ADP + UTP (R00156, EC 2.7.4.6). Catalysed by nucleoside-diphosphate kinase: VPBB_0576.
(3) UTP => CTP. ATP + UTP + Ammonia <=> ADP + Orthophosphate + CTP (R00571, EC 6.3.4.2). Catalysed by CTP synthase: VPBB_2386. Alternatively: ATP + UTP + L-Glutamine + H2O <=> ADP + Orthophosphate + CTP + L-Glutamate (R00573, EC 6.3.4.2). Catalysed by CTP synthase: VPBB_2386.
(4) CTP <=> CDP. ATP + CDP <=> ADP + CTP (R00570, EC 2.7.4.6). Catalysed by nucleoside-diphosphate kinase: VPBB_0576.

## Reaction sequence 8
(1) L-Aspartate => Iminoaspartate. L-Aspartate + Oxygen <=> Iminoaspartate + Hydrogen peroxide (R00481, EC 1.4.3.16). Catalysed by L-aspartate oxidase: VPBB_2402.
(2) Iminoaspartate => Quinolinate. Quinolinate + 2 H2O + Orthophosphate <=> Iminoaspartate + Glycerone phosphate (R04292, EC 2.5.1.72). Catalysed by quinolinate synthase: VPBB_1010.
(3) Quinolinate => Nicotinate D-ribonucleotide. Nicotinate D-ribonucleotide + Diphosphate + CO2 <=> Quinolinate + 5-Phospho-alpha-D-ribose 1-diphosphate (R03348, EC 2.4.2.19). Catalysed by nicotinate-nucleotide pyrophosphorylase (carboxylating): VPBB_2344.
(4) Nicotinate D-ribonucleotide => Deamino-NAD+. ATP + Nicotinate D-ribonucleotide <=> Diphosphate + Deamino-NAD+ (R03005, EC 2.7.7.18). Catalysed by nicotinate-nucleotide adenylyltransferase: VPBB_A0382.
(5) Deamino-NAD+ => NAD+. ATP + Deamino-NAD+ + Ammonia <=> AMP + Diphosphate + NAD+ (R00189, EC 6.3.1.5). Catalysed by NAD+ synthase: VPBB_A0381.

## Reaction sequence 9
(1) Pantothenate => D-4'-Phosphopantothenate. ATP + Pantothenate <=> ADP + D-4'-Phosphopantothenate (R03018, EC 2.7.1.33). Catalysed by type I pantothenate kinase: VPBB_2768.
(2) D-4'-Phosphopantothenate => (R)-4'-Phosphopantothenoyl-L-cysteine. CTP + D-4'-Phosphopantothenate + L-Cysteine <=> CMP + Diphosphate + (R)-4'-Phosphopantothenoyl-L-cysteine (R04231, EC 6.3.2.5). Catalysed by phosphopantothenoylcysteine decarboxylase / phosphopantothenate---cysteine ligase: VPBB_0189.
(3) (R)-4'-Phosphopantothenoyl-L-cysteine => Pantetheine 4'-phosphate. (R)-4'-Phosphopantothenoyl-L-cysteine <=> Pantetheine 4'-phosphate + CO2 (R03269, EC 4.1.1.36). Catalysed by phosphopantothenoylcysteine decarboxylase / phosphopantothenate---cysteine ligase: VPBB_0189.
(4) Pantetheine 4'-phosphate => Dephospho-CoA. ATP + Pantetheine 4'-phosphate <=> Diphosphate + Dephospho-CoA (R03035, EC 2.7.7.3). Catalysed by pantetheine-phosphate adenylyltransferase: VPBB_0197.
(5) Dephospho-CoA => CoA. ATP + Dephospho-CoA <=> ADP + CoA (R00130, EC 2.7.1.24). Catalysed by dephospho-CoA kinase: VPBB_2349.

## Reaction sequence 10
(1) Pimeloyl-[acyl-carrier protein] => 8-Amino-7-oxononanoate. Pimeloyl-[acyl-carrier protein] + L-Alanine <=> 8-Amino-7-oxononanoate + Acyl-carrier protein + CO2 (R10124, EC 2.3.1.47). Catalysed by 8-amino-7-oxononanoate synthase: VPBB_1042.
(2) New starting compound: Pimeloyl-CoA => 8-Amino-7-oxononanoate. Pimeloyl-CoA + L-Alanine <=> 8-Amino-7-oxononanoate + CoA + CO2 (R03210, EC 2.3.1.47). Catalysed by 8-amino-7-oxononanoate synthase: VPBB_1042.
(3) 8-Amino-7-oxononanoate => 7,8-Diaminononanoate. S-Adenosyl-L-methionine + 8-Amino-7-oxononanoate <=> S-Adenosyl-4-methylthio-2-oxobutanoate + 7,8-Diaminononanoate (R03231, EC 2.6.1.62). Catalysed by adenosylmethionine---8-amino-7-oxononanoate aminotransferase: VPBB_1040.
(4) 7,8-Diaminononanoate => Dethiobiotin. ATP + 7,8-Diaminononanoate + CO2 <=> ADP + Orthophosphate + Dethiobiotin (R03182, EC 6.3.3.3). Catalysed by dethiobiotin synthetase: VPBB_1044.
(5) Dethiobiotin => Biotin. Dethiobiotin + Sulfur donor + 2 S-Adenosyl-L-methionine + 2 e- + 2 H+ <=> Biotin + 2 L-Methionine + 2 5'-Deoxyadenosine (R01078, EC 2.8.1.6). Catalysed by biotin synthase: VPBB_1041.

## Reaction sequence 11
(1) GTP => (8S)-3',8-Cyclo-7,8-dihydroguanosine 5'-triphosphate. GTP + S-Adenosyl-L-methionine + Reduced acceptor <=> (8S)-3',8-Cyclo-7,8-dihydroguanosine 5'-triphosphate + 5'-Deoxyadenosine + L-Methionine + Acceptor (R09394, EC 4.1.99.22). Catalysed by GTP 3',8-cyclase: VPBB_1933.
(2) (8S)-3',8-Cyclo-7,8-dihydroguanosine 5'-triphosphate => Precursor Z. (8S)-3',8-Cyclo-7,8-dihydroguanosine 5'-triphosphate + H2O <=> Precursor Z + Diphosphate (R11372, EC 4.6.1.17). Catalysed by cyclic pyranopterin monophosphate synthase: VPBB_1930.
(3) Precursor Z => Molybdopterin. Precursor Z + 2 Thiocarboxy-[sulfur-carrier protein] <=> Molybdopterin + 2 Sulfur-carrier protein (R09395, EC 2.8.1.12). Catalysed by molybdopterin synthase catalytic subunit: VPBB_1928.
(4) Molybdopterin => Adenylated molybdopterin. ATP + Molybdopterin <=> Diphosphate + Adenylated molybdopterin (R09726, EC 2.7.7.75). Catalysed by molybdopterin adenylyltransferase: VPBB_1932.
(5) Adenylated molybdopterin => Molybdoenzyme molybdenum cofactor. Adenylated molybdopterin + Molybdate <=> Molybdoenzyme molybdenum cofactor + AMP + H2O (R09735, EC 2.10.1.1). Catalysed by molybdopterin molybdotransferase: VPBB_1404, VPBB_A1070.

## Reaction sequence 12
(1) IMP => N6-(1,2-Dicarboxyethyl)-AMP. GTP + IMP + L-Aspartate <=> GDP + Orthophosphate + N6-(1,2-Dicarboxyethyl)-AMP (R01135, EC 6.3.4.4). Catalysed by adenylosuccinate synthase: VPBB_2662, VPBB_A0346.
(2) N6-(1,2-Dicarboxyethyl)-AMP => AMP. N6-(1,2-Dicarboxyethyl)-AMP <=> Fumarate + AMP (R01083, EC 4.3.2.2). Catalysed by adenylosuccinate lyase: VPBB_1055.
(3) AMP => ADP. ATP + AMP <=> 2 ADP (R00127, EC 2.7.4.3). Catalysed by adenylate kinase: VPBB_0780.
(4) ADP => ATP. ATP + NDP <=> ADP + Nucleoside triphosphate (R00331, EC 2.7.4.6). Catalysed by nucleoside-diphosphate kinase: VPBB_0576.

## Reaction sequence 13
(1) Tetrahydrofolate => 5,10-Methylenetetrahydrofolate. 5,10-Methylenetetrahydrofolate + Glycine + H2O <=> Tetrahydrofolate + L-Serine (R00945, EC 2.1.2.1). Catalysed by glycine hydroxymethyltransferase: VPBB_0686, VPBB_A0750.
(2) 5,10-Methylenetetrahydrofolate <=> 5,10-Methenyltetrahydrofolate. 5,10-Methylenetetrahydrofolate + NADP+ <=> 5,10-Methenyltetrahydrofolate + NADPH (R01220, EC 1.5.1.5). Catalysed by methylenetetrahydrofolate dehydrogenase (NADP+) / methenyltetrahydrofolate cyclohydrolase: VPBB_0833.
(3) 5,10-Methenyltetrahydrofolate <=> 10-Formyltetrahydrofolate. 5,10-Methenyltetrahydrofolate + H2O <=> 10-Formyltetrahydrofolate + H+ (R01655, EC 3.5.4.9). Catalysed by methylenetetrahydrofolate dehydrogenase (NADP+) / methenyltetrahydrofolate cyclohydrolase: VPBB_0833.
(4) 10-Formyltetrahydrofolate => Tetrahydrofolate. Tetrahydrofolate + Formate + ATP <=> ADP + Orthophosphate + 10-Formyltetrahydrofolate (R00943, EC 6.3.4.3). Catalysed by formate--tetrahydrofolate ligase: VPBB_A0780.

## Reaction sequence 14
(1) Octanoyl-[acp] => [Lipoyl-carrier protein E2]-N6-octanoyl-L-lysine. Octanoyl-[acp] + Lipoyl-carrier protein E2 <=> [Lipoyl-carrier protein E2]-N6-octanoyl-L-lysine + Acyl-carrier protein (R12427, EC 2.3.1.181). Catalysed by lipoyl(octanoyl) transferase: VPBB_0688.

The pathway described above: Biosynthesis of cofactors - Vibrio parahaemolyticus BB22OP
KEGG pathway vpb01240
Class: Pathway map
